# Carbon fixation in photosynthetic organisms - Erythrobacter sp. BLCC-B19
KEGG pathway erq00710
Organism: Erythrobacter sp. BLCC-B19 (Prokaryotes > Bacteria > Alphaproteobacteria > Erythrobacter)
The steps and any description are KEGG's general ones. This genome's genes are matched to them by orthology.
Only part of this genome's gene assignments is listed here.
Class: Metabolism > Energy metabolism

[Reductive pentose phosphate cycle (Calvin cycle) (module M00165, partly present)]
(1) CO2 + D-Ribulose 1,5-bisphosphate => 3-Phospho-D-glycerate. Reaction R00024.
(2) 3-Phospho-D-glycerate => 3-Phospho-D-glyceroyl phosphate. Reaction R01512.
(3) 3-Phospho-D-glyceroyl phosphate => D-Glyceraldehyde 3-phosphate. D-Glyceraldehyde 3-phosphate + Orthophosphate + NAD+ <=> 3-Phospho-D-glyceroyl phosphate + NADH + H+ (R01061, EC 1.2.1.12). Catalysed by glyceraldehyde 3-phosphate dehydrogenase (phosphorylating): gap (PS060_14815), gap (PS060_15865).
(4) D-Glyceraldehyde 3-phosphate <=> Glycerone phosphate (R01015, EC 5.3.1.1). Catalysed by triosephosphate isomerase (TIM): tpiA (PS060_14300).
(5) D-Glyceraldehyde 3-phosphate + Glycerone phosphate => D-Fructose 1,6-bisphosphate. D-Fructose 1,6-bisphosphate <=> Glycerone phosphate + D-Glyceraldehyde 3-phosphate (R01068, EC 4.1.2.13). Catalysed by fructose-bisphosphate aldolase, class I: PS060_14795.
(6) D-Fructose 1,6-bisphosphate => D-Fructose 6-phosphate. D-Fructose 1,6-bisphosphate + H2O <=> D-Fructose 6-phosphate + Orthophosphate (R00762, EC 3.1.3.11). Catalysed by fructose-1,6-bisphosphatase II / sedoheptulose-1,7-bisphosphatase: glpX (PS060_04355).
(7) D-Fructose 6-phosphate + D-Glyceraldehyde 3-phosphate <=> D-Erythrose 4-phosphate + D-Xylulose 5-phosphate (R01067, EC 2.2.1.1). Catalysed by transketolase: tkt (PS060_14820).
(8) D-Erythrose 4-phosphate + Glycerone phosphate => Sedoheptulose 1,7-bisphosphate. Sedoheptulose 1,7-bisphosphate <=> Glycerone phosphate + D-Erythrose 4-phosphate (R01829, EC 4.1.2.13). Catalysed by fructose-bisphosphate aldolase, class I: PS060_14795.
(9) From the product of step 7: D-Erythrose 4-phosphate + D-Fructose 6-phosphate => Sedoheptulose 7-phosphate + D-Glyceraldehyde 3-phosphate. Sedoheptulose 7-phosphate + D-Glyceraldehyde 3-phosphate <=> D-Erythrose 4-phosphate + D-Fructose 6-phosphate (R08575, EC 2.2.1.2). Catalysed by transaldolase: fsa (PS060_16550).
(10) From the product of step 8: Sedoheptulose 1,7-bisphosphate => Sedoheptulose 7-phosphate. Sedoheptulose 1,7-bisphosphate + H2O <=> Sedoheptulose 7-phosphate + Orthophosphate (R01845, EC 3.1.3.11, 3.1.3.37). Catalysed by fructose-1,6-bisphosphatase II / sedoheptulose-1,7-bisphosphatase: glpX.
(11) Sedoheptulose 7-phosphate + D-Glyceraldehyde 3-phosphate <=> D-Ribose 5-phosphate + D-Xylulose 5-phosphate (R01641, EC 2.2.1.1). Catalysed by transketolase: tkt.
(12) D-Ribose 5-phosphate <=> D-Ribulose 5-phosphate (R01056, EC 5.3.1.6). Catalysed by ribose 5-phosphate isomerase B: PS060_13530.
(13) From the product of step 11: D-Xylulose 5-phosphate => D-Ribulose 5-phosphate. D-Ribulose 5-phosphate <=> D-Xylulose 5-phosphate (R01529, EC 5.1.3.1). Catalysed by ribulose-phosphate 3-epimerase: rpe (PS060_05210).
(14) D-Ribulose 5-phosphate => D-Ribulose 1,5-bisphosphate. Reaction R01523.

[Further reactions]
Oxaloacetate => (S)-Malate. (S)-Malate + NAD+ <=> Oxaloacetate + NADH + H+ (R00342, EC 1.1.1.37). Catalysed by malate dehydrogenase: mdh (PS060_12250).
Pyruvate => Phosphoenolpyruvate. ATP + Pyruvate + Orthophosphate <=> AMP + Phosphoenolpyruvate + Diphosphate (R00206, EC 2.7.9.1). Catalysed by pyruvate, orthophosphate dikinase: ppdK (PS060_13770).

[Modules complete in this genome]
CAM (Crassulacean acid metabolism), light (M00169)
